A KEGG organism pathway
Organism: Streptococcus suis GZ1 (serotype 2) (Prokaryotes > Bacteria > Bacilli > Streptococcus)
Projected from a reference pathway through KEGG orthologs, so not all of it need apply to this organism.

Reactions
* D-Glucose 1-phosphate => dTDP-glucose. dTTP + D-Glucose 1-phosphate <=> Diphosphate + dTDP-glucose (R02328, EC 2.7.7.24). Catalysed by glucose-1-phosphate thymidylyltransferase: SSGZ1_1152.
* dTDP-glucose => dTDP-4-oxo-6-deoxy-D-glucose. dTDP-glucose <=> dTDP-4-oxo-6-deoxy-D-glucose + H2O (R06513, EC 4.2.1.46). Catalysed by dTDP-glucose 4,6-dehydratase: SSGZ1_1149.

Compounds on the reference map, across all species
D-Glucose 1-phosphate; dTDP-glucose; dTDP-4-amino-4,6-dideoxy-D-glucose; Acarbose; dTDP-4-oxo-6-deoxy-D-glucose; Validamycin A; 2-epi-5-epi-Valiolone; 2-epi-5-epi-Valiolone 7-phosphate; 5-epi-Valiolone 7-phosphate; 5-epi-Valiolone; 2-Keto-5-epi-valiolone; Valienone; Valienone 7-phosphate; Salbostatin; Cetoniacytone A; Validoxylamine A; alpha-D-Sedoheptulopyranose 7-phosphate; Acarbose 7IV-phosphate; 5-epi-Valiolol 7-phosphate; 1-epi-Valienol 7-phosphate; 1,7-Diphospho-1-epi-valienol; NDP-1-epi-valienol 7-phosphate; dTDP-acarviose-7-phosphate; 1-epi-Valienol 1-phosphate; NDP-1-epi-valienol; Salbostatin 6'-phosphate; Validamine 7-phosphate; Validone 7-phosphate; Validoxylamine A 7'-phosphate; 2-Amino-5-epi-valiolone; 2-Aminovalienone; Cetoniacytone B; Validamycin B; Valienol 1-phosphate; GDP-valienol; Valienol 7-phosphate

This pathway is Acarbose and validamycin biosynthesis - Streptococcus suis GZ1 (serotype 2).
KEGG pathway ssw00525
Class: Metabolism > Biosynthesis of other secondary metabolites

Related pathways
* Pentose phosphate pathway; Amino sugar and nucleotide sugar metabolism
